Purine metabolism - Bacillus sp. PGP15
KEGG pathway bapp00230
Organism: Bacillus sp. PGP15 (Prokaryotes > Bacteria > Bacilli > Bacillus)
Derived from the reference map by orthology, which does not show that the pathway is active here.
Only part of this genome's gene assignments is listed here.
Class: Metabolism > Nucleotide metabolism

[De novo purine biosynthesis, PRPP + glutamine => IMP (module M00048, complete in this genome)]
(1) 5-Phospho-alpha-D-ribose 1-diphosphate + L-Glutamine => 5-Phosphoribosylamine. 5-Phosphoribosylamine + Diphosphate + L-Glutamate <=> L-Glutamine + 5-Phospho-alpha-D-ribose 1-diphosphate + H2O (R01072, EC 2.4.2.14). Catalysed by amidophosphoribosyltransferase: purF (MU858_01710).
(2) 5-Phosphoribosylamine => 5'-Phosphoribosylglycinamide. Reaction R04144.
(3) 5'-Phosphoribosylglycinamide => 5'-Phosphoribosyl-N-formylglycinamide. Reaction R04325 or R06974.
(4) 5'-Phosphoribosyl-N-formylglycinamide => 2-(Formamido)-N1-(5'-phosphoribosyl)acetamidine. ATP + 5'-Phosphoribosyl-N-formylglycinamide + L-Glutamine + H2O <=> ADP + Orthophosphate + 2-(Formamido)-N1-(5'-phosphoribosyl)acetamidine + L-Glutamate (R04463, EC 6.3.5.3). Catalysed by phosphoribosylformylglycinamidine synthase subunit PurS: purS (MU858_01695); phosphoribosylformylglycinamidine synthase subunit PurQ / glutaminase: purQ (MU858_01700); phosphoribosylformylglycinamidine synthase subunit PurL: purL (MU858_01705).
(5) 2-(Formamido)-N1-(5'-phosphoribosyl)acetamidine => Aminoimidazole ribotide. ATP + 2-(Formamido)-N1-(5'-phosphoribosyl)acetamidine <=> ADP + Orthophosphate + Aminoimidazole ribotide (R04208, EC 6.3.3.1). Catalysed by phosphoribosylformylglycinamidine cyclo-ligase: purM (MU858_01715).
(6) Aminoimidazole ribotide => 5-Carboxyamino-1-(5-phospho-D-ribosyl)imidazole. ATP + Aminoimidazole ribotide + HCO3- <=> ADP + Orthophosphate + 5-Carboxyamino-1-(5-phospho-D-ribosyl)imidazole (R07404, EC 6.3.4.18). Catalysed by 5-(carboxyamino)imidazole ribonucleotide synthase: purK (MU858_01680).
(7) 5-Carboxyamino-1-(5-phospho-D-ribosyl)imidazole <=> 1-(5-Phospho-D-ribosyl)-5-amino-4-imidazolecarboxylate. Reaction R07405.
(8) 1-(5-Phospho-D-ribosyl)-5-amino-4-imidazolecarboxylate <=> 1-(5'-Phosphoribosyl)-5-amino-4-(N-succinocarboxamide)-imidazole. Reaction R04591.
(9) 1-(5'-Phosphoribosyl)-5-amino-4-(N-succinocarboxamide)-imidazole <=> 1-(5'-Phosphoribosyl)-5-amino-4-imidazolecarboxamide. 1-(5'-Phosphoribosyl)-5-amino-4-(N-succinocarboxamide)-imidazole <=> Fumarate + 1-(5'-Phosphoribosyl)-5-amino-4-imidazolecarboxamide (R04559, EC 4.3.2.2). Catalysed by adenylosuccinate lyase: purB (MU858_01685).
(10) 1-(5'-Phosphoribosyl)-5-amino-4-imidazolecarboxamide => 1-(5'-Phosphoribosyl)-5-formamido-4-imidazolecarboxamide. 10-Formyltetrahydrofolate + 1-(5'-Phosphoribosyl)-5-amino-4-imidazolecarboxamide <=> Tetrahydrofolate + 1-(5'-Phosphoribosyl)-5-formamido-4-imidazolecarboxamide (R04560, EC 2.1.2.3). Catalysed by phosphoribosylaminoimidazolecarboxamide formyltransferase / IMP cyclohydrolase: purH (MU858_01725).
(11) 1-(5'-Phosphoribosyl)-5-formamido-4-imidazolecarboxamide <=> IMP. IMP + H2O <=> 1-(5'-Phosphoribosyl)-5-formamido-4-imidazolecarboxamide (R01127, EC 3.5.4.10). Catalysed by phosphoribosylaminoimidazolecarboxamide formyltransferase / IMP cyclohydrolase: purH.

[Adenine ribonucleotide biosynthesis, IMP => ADP,ATP (module M00049, complete in this genome)]
(1) IMP => N6-(1,2-Dicarboxyethyl)-AMP. Reaction R01135.
(2) N6-(1,2-Dicarboxyethyl)-AMP => AMP. N6-(1,2-Dicarboxyethyl)-AMP <=> Fumarate + AMP (R01083, EC 4.3.2.2). Catalysed by adenylosuccinate lyase: purB.
(3) AMP <=> ADP. Reaction R00127 or R00333.
(4) ADP <=> ATP. ATP + NDP <=> ADP + Nucleoside triphosphate (R00331, EC 2.7.4.6). Catalysed by nucleoside-diphosphate kinase: ndk (MU858_07605).

[Guanine ribonucleotide biosynthesis, IMP => GDP,GTP (module M00050, partly present)]
(1) IMP => Xanthosine 5'-phosphate. Reaction R01130.
(2) Xanthosine 5'-phosphate => GMP. ATP + Xanthosine 5'-phosphate + Ammonia <=> AMP + Diphosphate + GMP (R01230, EC 6.3.5.2). Catalysed by GMP synthase (glutamine-hydrolysing): guaA (MU858_01505). Alternatively: ATP + Xanthosine 5'-phosphate + L-Glutamine + H2O <=> AMP + Diphosphate + GMP + L-Glutamate (R01231, EC 6.3.5.2). Catalysed by GMP synthase (glutamine-hydrolysing): guaA.
(3) GMP <=> GDP. Reaction R00332.
(4) GDP <=> GTP. ATP + GDP <=> ADP + GTP (R00330, EC 2.7.4.6). Catalysed by nucleoside-diphosphate kinase: ndk.

[Further reactions]
Inosine <=> Hypoxanthine. Inosine + Orthophosphate <=> Hypoxanthine + alpha-D-Ribose 1-phosphate (R01863, EC 2.4.2.1). Catalysed by purine-nucleoside phosphorylase: deoD (MU858_07340).
Guanosine <=> Guanine. Guanosine + Orthophosphate <=> Guanine + alpha-D-Ribose 1-phosphate (R02147, EC 2.4.2.1). Catalysed by purine-nucleoside phosphorylase: deoD.
Hypoxanthine => IMP. IMP + Diphosphate <=> Hypoxanthine + 5-Phospho-alpha-D-ribose 1-diphosphate (R01132, EC 2.4.2.8). Catalysed by hypoxanthine phosphoribosyltransferase: hpt (MU858_00365), hpt (MU858_24540).
Adenine <=> Deoxyadenosine. Deoxyadenosine + Orthophosphate <=> Adenine + 2-Deoxy-D-ribose 1-phosphate (R02557, EC 2.4.2.1). Catalysed by purine-nucleoside phosphorylase: deoD.
dADP <=> dATP. ATP + dADP <=> ADP + dATP (R01137, EC 2.7.4.6). Catalysed by nucleoside-diphosphate kinase: ndk.
Deoxyinosine <=> Hypoxanthine. Deoxyinosine + Orthophosphate <=> Hypoxanthine + 2-Deoxy-D-ribose 1-phosphate (R02748, EC 2.4.2.1). Catalysed by purine-nucleoside phosphorylase: deoD.
Adenosine <=> Adenine. Adenosine + Orthophosphate <=> Adenine + alpha-D-Ribose 1-phosphate (R01561, EC 2.4.2.1). Catalysed by purine-nucleoside phosphorylase: deoD.
Xanthine => Xanthosine 5'-phosphate. Xanthosine 5'-phosphate + Diphosphate <=> Xanthine + 5-Phospho-alpha-D-ribose 1-diphosphate (R02142, EC 2.4.2.8). Catalysed by hypoxanthine phosphoribosyltransferase: hpt.
Xanthosine <=> Xanthine. Xanthosine + Orthophosphate <=> Xanthine + alpha-D-Ribose 1-phosphate (R02297, EC 2.4.2.1). Catalysed by purine-nucleoside phosphorylase: deoD.
GMP => IMP. IMP + Ammonia + NADP+ <=> GMP + NADPH + H+ (R01134, EC 1.7.1.7). Catalysed by GMP reductase: guaC (MU858_27535).
Guanine => GMP. GMP + Diphosphate <=> Guanine + 5-Phospho-alpha-D-ribose 1-diphosphate (R01229, EC 2.4.2.8). Catalysed by hypoxanthine phosphoribosyltransferase: hpt.
dGDP <=> dGTP. ATP + dGDP <=> ADP + dGTP (R01857, EC 2.7.4.6). Catalysed by nucleoside-diphosphate kinase: ndk.
N6-Succino-2-amino-2'-deoxyadenylate => dZMP. N6-Succino-2-amino-2'-deoxyadenylate <=> dZMP + Fumarate (R12851, EC 4.3.2.2). Catalysed by adenylosuccinate lyase: purB.
dZDP => dZTP. dZDP + ATP <=> dZTP + ADP (R12853, EC 2.7.4.6). Catalysed by nucleoside-diphosphate kinase: ndk.
Deoxyguanosine <=> Guanine. Deoxyguanosine + Orthophosphate <=> Guanine + 2-Deoxy-D-ribose 1-phosphate (R01969, EC 2.4.2.1). Catalysed by purine-nucleoside phosphorylase: deoD.
GTP => Guanosine 3'-diphosphate 5'-triphosphate. ATP + GTP <=> AMP + Guanosine 3'-diphosphate 5'-triphosphate (R00429, EC 2.7.6.5). Catalysed by GTP diphosphokinase / guanosine-3',5'-bis(diphosphate) 3'-diphosphatase: relA (MU858_22400).
Guanosine 3',5'-bis(diphosphate) <=> GDP. Guanosine 3',5'-bis(diphosphate) + H2O <=> GDP + Diphosphate (R00336, EC 3.1.7.2). Catalysed by GTP diphosphokinase / guanosine-3',5'-bis(diphosphate) 3'-diphosphatase: relA.
IDP <=> ITP. ATP + IDP <=> ADP + ITP (R00722, EC 2.7.4.6). Catalysed by nucleoside-diphosphate kinase: ndk.
alpha-D-Ribose 1-phosphate <=> D-Ribose 5-phosphate (R01057, EC 5.4.2.7). Catalysed by phosphopentomutase: deoB (MU858_20540).
dIDP <=> dITP. ATP + dIDP <=> ADP + dITP (R03530, EC 2.7.4.6). Catalysed by nucleoside-diphosphate kinase: ndk.
2',3'-Cyclic AMP => 3'-AMP. 2',3'-Cyclic AMP + H2O <=> 3'-AMP (R03537, EC 3.1.4.16). Catalysed by 2',3'-cyclic-nucleotide 2'-phosphodiesterase / 3'-nucleotidase: cpdB (MU858_20715).
3'-AMP => Adenosine. 3'-AMP + H2O <=> Adenosine + Orthophosphate (R01562, EC 3.1.3.6). Catalysed by 2',3'-cyclic-nucleotide 2'-phosphodiesterase / 3'-nucleotidase: cpdB.
2',3'-Cyclic GMP => Guanosine 3'-phosphate. 2',3'-Cyclic GMP + H2O <=> Guanosine 3'-phosphate (R05135, EC 3.1.4.16). Catalysed by 2',3'-cyclic-nucleotide 2'-phosphodiesterase / 3'-nucleotidase: cpdB.
Guanosine 3'-phosphate => Guanosine. Guanosine 3'-phosphate + H2O <=> Guanosine + Orthophosphate (R02148, EC 3.1.3.6). Catalysed by 2',3'-cyclic-nucleotide 2'-phosphodiesterase / 3'-nucleotidase: cpdB.
Sulfate => Adenylyl sulfate. ATP + Sulfate <=> Diphosphate + Adenylyl sulfate (R00529, EC 2.7.7.4). Catalysed by sulfate adenylyltransferase: sat (MU858_07135).
Adenylyl sulfate => 3'-Phosphoadenylyl sulfate. ATP + Adenylyl sulfate <=> ADP + 3'-Phosphoadenylyl sulfate (R00509, EC 2.7.1.25). Catalysed by adenylylsulfate kinase: cysC (MU858_07140).

[Modules complete in this genome]
De novo purine biosynthesis, PRPP + glutamine => IMP (M00048)
Adenine ribonucleotide biosynthesis, IMP => ADP,ATP (M00049)
